SRR9222511.asm1 (Gibbons-Lab/2021_microbiome_course_data): Alternate Carbon Metabolism
Organism: an organism or community that the file does not name
127 reactions and 115 genes.
The model file names no subsystems; reactions are grouped by the subsystem or pathway that their identifiers have in BiGG, VMH, KEGG or MetaCyc, so a group may be only a fragment of its pathway.

- (S)-Propane-1,2-diol [extracellular space] <-> (S)-Propane-1,2-diol [cytosol]. S-Propane-1,2-diol facilitated transport, encoded by k141_2214_53.
- H+ + L-Lactaldehyde + Nicotinamide adenine dinucleotide - reduced <-> (S)-Propane-1,2-diol + Nicotinamide adenine dinucleotide in the cytosol. Lacaldehyde reductase (S-propane-1,2-diol forming) (EC 1.1.1.77), encoded by k141_2092_128 or k141_2368_2 or k141_297_128.
- 3-Hydroxypropanal + H+ + Nicotinamide adenine dinucleotide phosphate - reduced <-> 1,3-Propanediol + Nicotinamide adenine dinucleotide phosphate in the cytosol. 1,3-propanediol dehydrogenase, encoded by k141_297_128.
- 2-Dehydro-D-gluconate + H+ + Nicotinamide adenine dinucleotide - reduced -> D-Gluconate + Nicotinamide adenine dinucleotide in the cytosol. 2-dehydro-D-gluconate reductase (NADH), encoded by k141_1575_74.
- D-Gluconate + Nicotinamide adenine dinucleotide <-> 5-Dehydro-D-gluconate + H+ + Nicotinamide adenine dinucleotide - reduced in the cytosol. 5-keto-D-gluconate 5-reductase, encoded by k141_2549_189.
- 5-Dehydro-D-gluconate + H+ + Nicotinamide adenine dinucleotide phosphate - reduced -> D-Gluconate + Nicotinamide adenine dinucleotide phosphate in the cytosol. 5-dehydro-D-gluconate reductase (EC 1.1.1.69), encoded by k141_2549_189.
- 5-Dehydro-D-gluconate + H+ + Nicotinamide adenine dinucleotide - reduced <-> L-Idonate + Nicotinamide adenine dinucleotide in the cytosol. L-idonate 5-dehydrogenase (EC 1.1.1.264, 1.1.1.366), no gene assigned.
- 2-Dehydro-D-gluconate + H+ + Nicotinamide adenine dinucleotide phosphate - reduced -> D-Gluconate + Nicotinamide adenine dinucleotide phosphate in the cytosol. 2-dehydro-D-gluconate reductase (NADPH) (EC 1.1.1.215), encoded by k141_1575_74.
- N-acetylmuramate 6-phosphate + H2O -> N-Acetyl-D-glucosamine 6-phosphate + D-Lactate in the cytosol. N-acetylmuramate 6-phosphate hydrolase (EC 4.2.1.126), encoded by k141_2092_110.
- N-Acetyl-D-glucosamine 6-phosphate + H2O -> Acetate + D-Glucosamine 6-phosphate in the cytosol. N-acetylglucosamine-6-phosphate deacetylase (EC 3.5.1.25), encoded by k141_1377_7 or k141_1377_8.
- D-Glucosamine 6-phosphate + H2O -> D-Fructose 6-phosphate + Ammonium in the cytosol. Glucosamine-6-phosphate deaminase (EC 3.5.99.6), encoded by k141_173_31.
- D-Fructose 6-phosphate + H2O -> D-Fructose + Phosphate in the cytosol. D-fructose 6-phosphate phosphatase, encoded by k141_2091_2 or k141_2477_98.
- ATP + D-Fructose -> ADP + D-Fructose 6-phosphate + H+ in the cytosol. Hexokinase (D-fructose:ATP) (EC 2.7.1.1, 2.7.1.4), encoded by k141_1494_29 or k141_1575_64 or k141_2645_2 or k141_483_1.
- D-Mannose 6-phosphate <-> D-Fructose 6-phosphate in the cytosol. Mannose-6-phosphate isomerase (EC 5.3.1.8), encoded by k141_1494_38 or k141_2609_6 or k141_358_36.
- D-Glucose <-> D-Fructose in the cytosol. Xylose isomerase (EC 5.3.1.5), encoded by k141_1580_44.
- N-Acetyl-D-mannosamine 6-phosphate <-> N-Acetyl-D-glucosamine 6-phosphate in the cytosol. N-acetylmannosamine 6-phosphate epimerase (EC 5.1.3.9), no gene assigned.
- N-Acetylneuraminate -> N-Acetyl-D-mannosamine + Pyruvate in the cytosol. N-Acetylneuraminate lyase (EC 4.1.3.3), encoded by k141_1575_65.
- N-Acetyl-D-mannosamine + ATP -> N-Acetyl-D-mannosamine 6-phosphate + ADP + H+ in the cytosol. N-acetyl-D-mannosamine kinase (EC 2.7.1.60), encoded by k141_1575_64.
- Methylisocitrate <-> Pyruvate + Succinate in the cytosol. Methylisocitrate lyase (EC 4.1.3.30), no gene assigned.
- 3-Methylbutanoic acid + Succinyl-CoA <-> Isovaleryl-CoA + Succinate in the cytosol. 3-oxoacid CoA-transferase (Succinyl-CoA: 3-methylbutanoate), encoded by k141_2549_187.
- Flavin adenine dinucleotide oxidized + Isovaleryl-CoA <-> 3-Methylbut-2-enoyl-CoA + Flavin adenine dinucleotide reduced in the cytosol. 3-Methylbutanoyl-CoA:(acceptor) 2,3-oxidoreductase (EC 1.3.8.4, 1.3.8.7, 1.3.99.10), no gene assigned.
- Propanoyl-CoA + Succinate -> Propionate (n-C3:0) + Succinyl-CoA in the cytosol. Propanoyl-CoA: succinate CoA-transferase (EC 2.8.3.1), encoded by k141_2549_187.
- ATP + Coenzyme A + Propionate (n-C3:0) -> ADP + Phosphate + Propanoyl-CoA in the cytosol. Acetate-CoA ligase (ADP-forming) (EC 6.2.1.13), encoded by k141_1494_265.
- H2O + Oxaloacetate + Propanoyl-CoA -> 2-Methylcitrate + Coenzyme A + H+ in the cytosol. 2-methylcitrate synthase (EC 2.3.3.5), encoded by k141_2477_167.
- 2-Methylcitrate -> Cis-2-Methylaconitate + H2O in the cytosol. 2-methylcitrate dehydratase (EC 4.2.1.79), no gene assigned.
- Cis-2-Methylaconitate + H2O <-> Methylisocitrate in the cytosol. 2-methylisocitrate dehydratase (EC 4.2.1.99), encoded by k141_2477_165.
- Phosphate + Propanoyl-CoA -> Coenzyme A + Propanoyl phosphate in the cytosol. Phosphate acetyltransferase (EC 2.3.1.222, 2.3.1.8), encoded by k141_1494_81 or k141_2477_138.
- ADP + Propanoyl phosphate <-> ATP + Propionate (n-C3:0) in the cytosol. Propionate kinase (EC 2.7.2.15), encoded by k141_1494_82.
- Succinyl-CoA -> (S)-Methylmalonyl-CoA in the cytosol. Methylmalonyl-CoA mutase, encoded by k141_2092_120.
- H+ + (S)-Methylmalonyl-CoA -> CO2 + Propanoyl-CoA in the cytosol. Methylmalonyl-CoA decarboxylase (EC 4.1.1.41, 4.1.1.9), encoded by k141_2609_35.
- (R)-Methylmalonyl-CoA <-> (S)-Methylmalonyl-CoA in the cytosol. Methylmalonyl-CoA epimerase (EC 5.1.99.1), encoded by k141_2609_34.
- Succinyl-CoA -> (R)-Methylmalonyl-CoA in the cytosol. Methylmalonyl-CoA mutase (EC 5.4.99.2), encoded by k141_2092_120 or (k141_2092_120 and k141_2092_121).
- Methanol + Nicotinamide adenine dinucleotide <-> Formaldehyde + H+ + Nicotinamide adenine dinucleotide - reduced in the cytosol. Alcohol dehydrogenase (methanol) (EC 1.1.1.244), encoded by k141_2092_128.
- D-Glyceraldehyde + H+ + Nicotinamide adenine dinucleotide - reduced <-> Glycerol + Nicotinamide adenine dinucleotide in the cytosol. Alcohol dehydrogenase (glycerol) (EC 1.1.1.21, 1.1.1.72), encoded by k141_2092_128 or k141_2368_2 or k141_297_128.
- ATP + Glycerol -> ADP + Glycerol 3-phosphate + H+ in the cytosol. Glycerol kinase (EC 2.7.1.30), encoded by k141_1580_153.
- Glycerol 3-phosphate + Nicotinamide adenine dinucleotide phosphate <-> Dihydroxyacetone phosphate + H+ + Nicotinamide adenine dinucleotide phosphate - reduced in the cytosol. Glycerol-3-phosphate dehydrogenase (NADP) (EC 1.1.1.94), encoded by k141_2609_47.
- Dihydroxyacetone phosphate + H2O -> Dihydroxyacetone + Phosphate in the cytosol. Alkaline phosphatase (EC 3.1.3.1, 3.1.3.2), encoded by k141_292_22 or k141_757_2.
- Dihydroxyacetone + Phosphoenolpyruvate -> Dihydroxyacetone phosphate + Pyruvate in the cytosol. Dihydroxyacetone phosphotransferase (EC 2.7.1.121), encoded by k141_292_4 or (k141_1124_77 and k141_292_4).
- L-Rhamnulose 1-phosphate <-> Dihydroxyacetone phosphate + L-Lactaldehyde in the cytosol. Rhamnulose-1-phosphate aldolase (EC 4.1.2.19), encoded by k141_401_23 or k141_401_26.
- D-Tagatose 1,6-biphosphate <-> Dihydroxyacetone phosphate + Glyceraldehyde 3-phosphate in the cytosol. Tagatose-bisphosphate aldolase (EC 4.1.2.40), encoded by k141_1377_107.
- H2O + L-Lactaldehyde + Nicotinamide adenine dinucleotide -> 2 H+ + L-Lactate + Nicotinamide adenine dinucleotide - reduced in the cytosol. Lactaldehyde dehydrogenase (EC 1.2.1.22), encoded by k141_1124_63.
- Butanol + Nicotinamide adenine dinucleotide <-> Butanal + H+ + Nicotinamide adenine dinucleotide - reduced in the cytosol. Alcohol dehydrogenase (butanol) (EC 1.1.1.-), encoded by k141_2368_2.
- Butanal + H2O + Nicotinamide adenine dinucleotide -> Butyrate (n-C4:0) + 2 H+ + Nicotinamide adenine dinucleotide - reduced in the cytosol. Aldehyde dehydrogenase (butanal, NAD), no gene assigned.
- H2O + Nicotinamide adenine dinucleotide + Phenylacetaldehyde <-> 2 H+ + Nicotinamide adenine dinucleotide - reduced + Phenylacetic acid in the cytosol. Aldehyde dehydrogenase (phenylacetaldehyde, NAD) (EC 1.2.1.39, 1.2.1.5), encoded by k141_1494_268.
- ATP + Coenzyme A + Phenylacetic acid -> AMP + Phenylacetyl-CoA + Diphosphate in the cytosol. Phenylacetate-CoA ligase (EC 6.2.1.30), encoded by k141_2477_117.
- H2O + Phenylacetyl-CoA -> Coenzyme A + H+ + Phenylacetic acid in the cytosol. Phenylacetyl-CoA thioesterase, no gene assigned.
- H2O + Nicotinamide adenine dinucleotide phosphate + Propanal -> 2 H+ + Nicotinamide adenine dinucleotide phosphate - reduced + Propionate (n-C3:0) in the cytosol. Aldehyde dehydrogenase (propanal, NADP), encoded by k141_297_128.
- D-Altronate -> 2-Dehydro-3-deoxy-D-gluconate + H2O in the cytosol. Altronate hydrolase (EC 4.2.1.7), encoded by k141_1575_9.
- 2-Dehydro-3-deoxy-D-gluconate + ATP -> 2-Dehydro-3-deoxy-D-gluconate 6-phosphate + ADP + H+ in the cytosol. 2-dehydro-3-deoxygluconokinase (EC 2.7.1.178, 2.7.1.45), encoded by k141_218_47 or k141_2609_28.
- Cyclic diguanosine monophosphate + H2O -> 5-Phosphoguanylyl(3->5)guanosine + H+ in the cytosol. 3,5-cyclic-nucleotide phosphodiesterase, encoded by k141_1185_2 or k141_1575_12 or k141_1575_2 or k141_164_40 or k141_361_145.
- 2,5-diketo-D-gluconate + H+ + Nicotinamide adenine dinucleotide phosphate - reduced -> 2-Dehydro-L-gulonate + Nicotinamide adenine dinucleotide phosphate in the cytosol. 2,5-diketo-D-gluconate reductase, encoded by k141_2545_20.
- 2-Dehydro-L-gulonate + H+ + Nicotinamide adenine dinucleotide - reduced -> D-Gluconate + Nicotinamide adenine dinucleotide in the cytosol. 2-Dehydro-L-gulonate reductase to gluconate (NADH), encoded by k141_1575_74.
- 2-Dehydro-L-gulonate + H+ + Nicotinamide adenine dinucleotide phosphate - reduced -> D-Gluconate + Nicotinamide adenine dinucleotide phosphate in the cytosol. 2-Dehydro-L-gulonate reductase to gluconate (NADPH), encoded by k141_1575_74.
- 2-Dehydro-L-gulonate + H+ + Nicotinamide adenine dinucleotide - reduced -> L-Idonate + Nicotinamide adenine dinucleotide in the cytosol. 2-dehydro-L-gulonate reductase (NADH), encoded by k141_1575_74.
- 2-Dehydro-L-gulonate + H+ + Nicotinamide adenine dinucleotide phosphate - reduced -> L-Idonate + Nicotinamide adenine dinucleotide phosphate in the cytosol. 2-dehydro-L-gulonate reductase (NADPH), encoded by k141_1575_74.
- 2,5-diketo-D-gluconate + H+ + Nicotinamide adenine dinucleotide - reduced -> 5-Dehydro-D-gluconate + Nicotinamide adenine dinucleotide in the cytosol. 2,5-diketo-D-gluconate reductase (NADH), encoded by k141_1575_74.
- 2,5-diketo-D-gluconate + H+ + Nicotinamide adenine dinucleotide phosphate - reduced -> 5-Dehydro-D-gluconate + Nicotinamide adenine dinucleotide phosphate in the cytosol. 2,5-diketo-D-gluconate reductase (NADPH) (EC 1.1.1.215), encoded by k141_1575_74.
- ATP + Deoxyribose -> 2-Deoxy-D-ribose 5-phosphate + ADP + H+ in the cytosol. Deoxyribokinase (EC 2.7.1.15), encoded by k141_2670_61.
- 2-Deoxy-D-ribose 5-phosphate -> Acetaldehyde + Glyceraldehyde 3-phosphate in the cytosol. Deoxyribose-phosphate aldolase (EC 4.1.2.4), encoded by k141_1575_88 or k141_1906_1.
- Acetaldehyde + H2O + Nicotinamide adenine dinucleotide -> Acetate + 2 H+ + Nicotinamide adenine dinucleotide - reduced in the cytosol. Aldehyde dehydrogenase (acetaldehyde, NAD) (EC 1.2.1.3, 1.2.1.5), encoded by k141_1124_63 or k141_1494_268.
- Acetaldehyde + H2O + Nicotinamide adenine dinucleotide phosphate -> Acetate + 2 H+ + Nicotinamide adenine dinucleotide phosphate - reduced in the cytosol. Aldehyde dehydrogenase (acetaldehyde, NADP) (EC 1.2.1.-, 1.2.1.4, 1.2.1.5), encoded by k141_2178_1 or k141_297_128 or k141_361_180.
- D-tartrate -> H2O + Oxaloacetate in the cytosol. D(-)-tartrate dehydratase (EC 4.2.1.81), encoded by k141_1141_90.
- D-Xylonate <-> 2-dehydro-3-deoxy-D-arabinonate + H2O in the cytosol. D-xylonate dehydratase, encoded by k141_1277_2 or k141_2549_86.
- D-Fructose 1-phosphate + H2O -> D-Fructose + Phosphate in the cytosol. D-fructose 1-phosphate phosphatase, encoded by k141_2091_2.
- H2O + Sucrose 6-phosphate -> D-Fructose + D-Glucose 6-phosphate in the cytosol. Beta-fructofuranosidase (EC 3.2.1.26), encoded by k141_1494_28.
- D-Glucose 1-phosphate <-> D-Glucose 6-phosphate in the cytosol. Phosphoglucomutase (EC 5.4.2.2, 5.4.2.5, 5.4.2.8), encoded by k141_1494_157 or k141_2003_7 or k141_2609_49 or k141_361_69.
- D-Glucose 6-phosphate + UDPglucose -> H+ + Alpha,alpha'-Trehalose 6-phosphate + UDP in the cytosol. Alpha,alpha-trehalose-phosphate synthase (UDP-forming) (EC 2.4.1.15), encoded by k141_2450_4.
- H2O + Alpha,alpha'-Trehalose 6-phosphate -> D-Glucose 6-phosphate + D-Glucose in the cytosol. Trehalose-6-phosphate hydrolase (EC 3.2.1.122, 3.2.1.93), encoded by k141_2022_95 or k141_2609_7.
- H2O + Alpha,alpha'-Trehalose 6-phosphate -> Phosphate + Trehalose in the cytosol. Trehalose-phosphatase (EC 3.1.3.12), encoded by k141_1494_82 or k141_2450_4.
- Trehalose <-> Maltose in the cytosol. Maltose trehalose isomerase (EC 5.4.99.16), encoded by k141_2022_95.
- Maltose + Maltotriose -> D-Glucose + Maltotetraose in the cytosol. Amylomaltase (maltotriose) (EC 2.4.1.25), encoded by k141_2022_127.
- Maltose + Maltotetraose -> D-Glucose + Maltopentaose in the cytosol. Amylomaltase (maltotetraose) (EC 2.4.1.25), encoded by k141_2022_127.
- Maltose + Maltopentaose -> D-Glucose + Maltohexaose in the cytosol. Amylomaltase (maltopentaose) (EC 2.4.1.25), encoded by k141_2022_127.
- Maltose + Maltohexaose -> D-Glucose + Maltoheptaose in the cytosol. Amylomaltase (maltohexaose) (EC 2.4.1.25), encoded by k141_2022_127.
- H2O + Maltoheptaose -> D-Glucose + Maltohexaose in the cytosol. Maltodextrin glucosidase (maltoheptaose) (EC 3.2.1.20), encoded by k141_2609_7 or k141_2670_106.
- H2O + Maltohexaose -> D-Glucose + Maltopentaose in the cytosol. Maltodextrin glucosidase (maltohexaose) (EC 3.2.1.20), encoded by k141_2609_7 or k141_2670_106.
- H2O + Maltopentaose -> D-Glucose + Maltotetraose in the cytosol. Maltodextrin glucosidase (maltopentaose) (EC 3.2.1.20, 3.2.1.74), encoded by k141_2609_7 or k141_2670_106.
- H2O + Maltotetraose -> D-Glucose + Maltotriose in the cytosol. Maltodextrin glucosidase (maltotetraose), encoded by k141_2609_7 or k141_2670_106.
- H2O + Maltotriose -> D-Glucose + Maltose in the cytosol. Maltodextrin glucosidase (maltotriose) (EC 3.2.1.20), encoded by k141_2609_7 or k141_2670_106 or k141_412_1.
- Glycerol 2-phosphate + H2O -> Glycerol + Phosphate in the periplasm. Glycerol 2-phosphate phosphatase (periplasmic) (EC 3.1.3.19), encoded by k141_292_22.
- D-Galactarate -> 5-Dehydro-4-deoxy-D-glucarate + H2O in the cytosol. Galactarate dehydratase (EC 4.2.1.42), encoded by k141_1575_40 or k141_1575_9.
- 5-Dehydro-4-deoxy-D-glucarate -> 2-Hydroxy-3-oxopropanoate + Pyruvate in the cytosol. 5-dehydro-4-deoxyglucarate aldolase (EC 4.1.2.20), no gene assigned.
- Hydroxypyruvate <-> 2-Hydroxy-3-oxopropanoate in the cytosol. Hydroxypyruvate isomerase (EC 5.3.1.22), encoded by k141_610_29.
- Beta D-Galactose -> D-Galactose in the periplasm. Aldose-1-epimerase (EC 5.1.3.3), encoded by k141_2670_57.
- H2O + Melibiose -> D-Galactose + D-Glucose in the cytosol. A-galactosidase (melibiose) (EC 3.2.1.22), encoded by k141_1124_21 or k141_2670_106.
- ATP + D-Galactose <-> ADP + Alpha-D-Galactose 1-phosphate + H+ in the cytosol. Galactokinase (EC 2.7.1.6), encoded by k141_2670_55.
- D-Glucarate -> 5-Dehydro-4-deoxy-D-glucarate + H2O in the cytosol. Glucarate dehydratase (EC 4.2.1.40), encoded by k141_173_55.
- Galactitol 1-phosphate + Nicotinamide adenine dinucleotide <-> H+ + Nicotinamide adenine dinucleotide - reduced + D-Tagatose 6-phosphate in the cytosol. Galactitol-1-phosphate dehydrogenase (EC 1.1.1.251), no gene assigned.
- ATP + D-Tagatose 6-phosphate -> ADP + H+ + D-Tagatose 1,6-biphosphate in the cytosol. Phosphofructokinase (EC 2.7.1.11, 2.7.1.144, 2.7.1.56), encoded by k141_1892_2 or k141_2022_53 or k141_610_102.
- D-Glucuronate <-> D-Fructuronate in the cytosol. Glucuronate isomerase (D-glucuronate) (EC 5.3.1.12), encoded by k141_218_45.
- D-Mannonate + Nicotinamide adenine dinucleotide <-> D-Fructuronate + H+ + Nicotinamide adenine dinucleotide - reduced in the cytosol. Mannonate oxidoreductase (EC 1.1.1.57), no gene assigned.
- D-Galacturonate <-> D-Tagaturonate in the cytosol. Glucuronate isomerase (D-galacturonate) (EC 5.3.1.12), encoded by k141_218_45.
- D-Altronate + Nicotinamide adenine dinucleotide <-> H+ + Nicotinamide adenine dinucleotide - reduced + D-Tagaturonate in the cytosol. Tagaturonate reductase (EC 1.1.1.58), encoded by k141_1575_8.
- H+ + Hydroxypyruvate + Nicotinamide adenine dinucleotide - reduced -> (R)-Glycerate + Nicotinamide adenine dinucleotide in the cytosol. Hydroxypyruvate reductase (NADH) (EC 1.1.1.26, 1.1.1.29, 1.1.1.81), encoded by k141_1360_1 or k141_1575_74 or k141_361_17 or k141_401_42.
- H+ + Hydroxypyruvate + Nicotinamide adenine dinucleotide phosphate - reduced -> (R)-Glycerate + Nicotinamide adenine dinucleotide phosphate in the cytosol. Hydroxypyruvate reductase (NADPH) (EC 1.1.1.79, 1.1.1.81), encoded by k141_1575_74.
- 2-Inosose + H+ + Nicotinamide adenine dinucleotide phosphate - reduced -> Myo-Inositol + Nicotinamide adenine dinucleotide phosphate in the cytosol. Ketoinositol reductase, encoded by k141_2092_80 or k141_297_48.
- H2O + Lactose -> D-Galactose + D-Glucose in the cytosol. B-galactosidase (EC 3.2.1.108, 3.2.1.23), encoded by k141_1692_3 or k141_292_135 or k141_297_78.
- H2O + Lactose -> D-Galactose + D-Glucose in the periplasm. B-galactosidase (EC 3.2.1.108, 3.2.1.23), encoded by k141_1494_214.
- L-Lyxose -> L-Xylulose in the cytosol. Lyxose isomerase (EC 5.3.1.-), encoded by k141_401_25.
- ATP + L-Xylulose -> ADP + H+ + L-Xylulose 5-phosphate in the cytosol. L-xylulokinase (EC 2.7.1.53), no gene assigned.
- L-Xylulose 5-phosphate -> L-Ribulose 5-phosphate in the cytosol. L-xylulose 5-phosphate 3-epimerase (EC 5.-.-.-, 5.1.3.22), no gene assigned.
- L-Ribulose 5-phosphate <-> D-Xylulose 5-phosphate in the cytosol. L-ribulose-phosphate 4-epimerase (EC 5.1.3.4), encoded by k141_2003_3.
- D-Mannonate -> 2-Dehydro-3-deoxy-D-gluconate + H2O in the cytosol. D-mannonate hydrolyase (EC 4.2.1.8), encoded by k141_361_8.
- 2-Oxobutanoate + Coenzyme A -> Formate + Propanoyl-CoA in the cytosol. 2-Oxobutanoate formate lyase (EC 2.3.1.54), encoded by k141_1204_1 or k141_1494_231 or k141_2477_161 or (k141_1494_231 and k141_1494_232) or (k141_2477_161 and k141_2477_162) or (k141_1204_1 and k141_1494_231 and k141_1494_232).
- 2-Phosphoglycolate + H2O -> Glycolate + Phosphate in the cytosol. Phosphoglycolate phosphatase (EC 3.1.3.18), encoded by k141_297_16.
- 2-Demethylmenaquinone 8 + Glycolate -> 2-Demethylmenaquinol 8 + Glyoxylate in the cytosol. Glycolate oxidase, no gene assigned.
- L-Glutamate + Glyoxylate -> 2-Oxoglutarate + Glycine in the cytosol. Glycine transaminase (EC 2.6.1.4, 2.6.1.44), encoded by k141_610_99.
- 2-Oxoglutarate + O2 + Taurine -> Aminoacetaldehyde + CO2 + H+ + Sulfite + Succinate in the cytosol. Taurine dioxygenase (EC 1.14.11.17), no gene assigned.
- D-Mannose 1-phosphate <-> D-Mannose 6-phosphate in the cytosol. Phosphomannomutase (EC 5.4.2.8), encoded by k141_2003_7 or k141_361_69.
- H2O + D-Mannose 6-phosphate -> D-Mannose + Phosphate in the cytosol. Mannose 6-phosphate phosphatase, encoded by k141_2091_2 or k141_2477_98.
- ATP + D-Mannose -> ADP + H+ + D-Mannose 6-phosphate in the cytosol. Hexokinase (D-mannose:ATP) (EC 2.7.1.1, 2.7.1.7), encoded by k141_2645_2.
- H+ + D-Lactaldehyde + Nicotinamide adenine dinucleotide phosphate - reduced -> (R)-Propane-1,2-diol + Nicotinamide adenine dinucleotide phosphate in the cytosol. Propane-1,2-diol:NADP+ 1-oxidoreductase (EC 1.1.1), encoded by k141_508_1.
- Alpha-D-Ribose 1-phosphate <-> Alpha-D-Ribose 5-phosphate in the cytosol. Phosphopentomutase (EC 5.4.2.2, 5.4.2.7), encoded by k141_2003_7 or k141_361_69.
- H2O + Alpha-D-Ribose 5-phosphate -> Phosphate + D-Ribose in the cytosol. Ribose 5-phosphate phosphatase, encoded by k141_2091_2.
- ATP + D-Ribose -> ADP + H+ + Alpha-D-Ribose 5-phosphate in the cytosol. Ribokinase (EC 2.7.1.15), encoded by k141_2670_61.
- H2O + Alpha-D-Ribose 5-phosphate -> Phosphate + D-Ribose in the periplasm. Ribose 5-phosphate phosphatase, encoded by k141_292_22.
- L-Rhamnose <-> L-Rhamnulose in the cytosol. L-rhamnose isomerase (EC 5.3.1.14), encoded by k141_401_25.
- ATP + L-Rhamnulose -> ADP + H+ + L-Rhamnulose 1-phosphate in the cytosol. Rhamnulokinase (EC 2.7.1.5), encoded by k141_401_26.
- H2O + Sucrose -> D-Fructose + D-Glucose in the cytosol. Sucrose hydrolyzing enzyme (EC 2.4.1.10, 2.4.1.4, 2.4.1.9, 3.2.1.10, 3.2.1.20, 3.2.1.26, 3.2.1.48), encoded by k141_1494_28 or k141_2609_7.
- UDPglucose <-> UDPgalactose in the cytosol. UDPglucose 4-epimerase (EC 5.1.3.2), encoded by k141_1580_145 or k141_1767_1 or k141_2092_22 or k141_2477_221 or k141_358_49 or k141_401_86 or k141_610_69.
- Flavin adenine dinucleotide oxidized + Pentanoyl-CoA <-> Flavin adenine dinucleotide reduced + Pent-2-enoyl-CoA in the cytosol. Acyl-CoA dehydrogenase (pentanoyl-CoA), encoded by k141_2092_88.
- D-Xylose <-> D-Xylulose in the cytosol. Xylose isomerase (EC 5.3.1.5), encoded by k141_1580_44.
- ATP + D-Xylulose -> ADP + H+ + D-Xylulose 5-phosphate in the cytosol. Xylulokinase (EC 2.7.1.17), encoded by k141_1580_43 or k141_2217_2.
- Gamma-glutamyl-gamma-butyraldehyde + H2O + Nicotinamide adenine dinucleotide phosphate <-> Gamma-glutamyl-gamma aminobutyric acid + 2 H+ + Nicotinamide adenine dinucleotide phosphate - reduced in the cytosol. Gamma-glutamyl-gamma aminobutyric acid dehydrogenase (EC 1.2.1.-), no gene assigned.
- Gamma-glutamyl-gamma aminobutyric acid + H2O -> 4-Aminobutanoate + L-Glutamate in the cytosol. Gamma-glutamyl-gamma-aminobutyric acid hydrolase (EC 3.5.1.94), encoded by k141_173_67.
- ATP + L-Glutamate + Putrescine -> ADP + Gamma-glutamyl-putrescine + H+ + Phosphate in the cytosol. Gamma glutamyl putrescine synthase (EC 6.3.1.11), no gene assigned.
- Gamma-glutamyl-putrescine + H2O + O2 -> Gamma-glutamyl-gamma-butyraldehyde + Hydrogen peroxide + Ammonium in the cytosol. Gamma glutamyl putrescine oxidase, encoded by k141_226_1.